One subsystem of AGORA 1.03 Bacteroides sp. D20, a genome-scale metabolic model of Bacteroides sp. D20: 3 reactions and 7 genes.

- Acetyl-CoA + ATP + Bicarbonate -> ADP + H+ + Malonyl-CoA + phosphate in the cytosol. Acetyl Coenzyme A Carboxylase (EC 6.4.1.2), encoded by 585543.3.peg.1158 or 585543.3.peg.3055 or 585543.3.peg.3548.
- acyl carrier protein + Malonyl-CoA <-> CoA + Malonyl-[acyl-carrier protein] in the cytosol. Malonyl Coenzyme A-Acp Transacylase (EC 2.3.1.-, 2.3.1.0, 2.3.1.39), encoded by 585543.3.peg.3385.
- acyl carrier protein + Acetyl-CoA <-> Acetyl-ACP + CoA in the cytosol. Acetyl Coenzyme A Acp Transacylase (EC 2.3.1.-, 2.3.1.179, 2.3.1.180), encoded by (585543.3.peg.1859 and 585543.3.peg.2187) or (585543.3.peg.1859 and 585543.3.peg.2819).

Genes: 585543.3.peg.1158, 585543.3.peg.3055, 585543.3.peg.3548, 585543.3.peg.1859, 585543.3.peg.2187, 585543.3.peg.2819, 585543.3.peg.3385

Subsystem: Fatty acid oxidation